De Novo Triacylglycerol Biosynthesis TG(18:0/18:3(6Z,9Z,12Z)/22:5(4Z,7Z,10Z,13Z,16Z)) (SMP0018617, PW019492)

Organism: Homo sapiens
Category: Metabolite Pathway / Metabolic

Summary:
A triglyceride (TG, triacylglycerol, TAG, or triacylglyceride) is an ester derived from glycerol and three fatty acids. Triglycerides are the main constituents of body fat in humans and other animals, as well as vegetable fat. They are also present in the blood to enable the bidirectional transference of adipose fat and blood glucose from the liver, and are a major component of human skin oils. (Wikipedia) De novo biosynthesis of triglycerides is also known as the phosphatidic acid pathway, and it is mainly associated with the liver and adipose tissue. All membrane-localized enzymes are coloured dark green in the image. First, dihydroxyacetone phosphate (or glycerone phosphate) from glycolysis is used by the cytosolic enzyme glycerol-3-phosphate dehydrogenase [NAD(+)] to synthesize sn-glycerol 3-phosphate. Second, the mitochondrial outer membrane enzyme glycerol-3-phosphate acyltransferase esterifies an acyl-group to the sn-1 position of sn-glycerol 3-phosphate to form 1-acyl-sn-glycerol 3-phosphate (lysophosphatidic acid or LPA). The next three steps are localized to the endoplasmic reticulum membrane. The enzyme 1-acyl-sn-glycerol-3-phosphate acyltransferase converts LPA into phosphatidic acid (1,2-diacyl-sn-glycerol 3-phosphate) by esterifying an acyl-group to the sn-2 position of the glycerol backbone. Next, magnesium-dependent phosphatidate phosphatase catalyzes the conversion of phosphatidic acid into diacylglycerol. Last, the enzyme diacylglycerol O-acyltransferase synthesizes triacylglycerol from diacylglycerol and a fatty acyl-CoA.

Proteins:
Glycerol-3-phosphate acyltransferase 1, mitochondrial (GPAM, Q9HCL2); Glycerol-3-phosphate dehydrogenase [NAD(+)], cytoplasmic (GPD1, P21695); 1-acyl-sn-glycerol-3-phosphate acyltransferase alpha (AGPAT1, Q99943); Diacylglycerol O-acyltransferase 1 (DGAT1, O75907); Phosphatidate phosphatase LPIN1 (LPIN1, Q14693)

Metabolites:
Coenzyme A; DG(18:0/18:3(6Z,9Z,12Z)/0:0); Dihydroxyacetone phosphate; Glycerol 3-phosphate; Hydrogen Ion; LPA(18:0/0:0); NAD; NADH; Osbondoyl-CoA; PA(18:0/18:3(6Z,9Z,12Z)); Phosphate; Stearoyl-CoA; TG(18:0/18:3(6Z,9Z,12Z)/22:5(4Z,7Z,10Z,13Z,16Z)); Water; gamma-Linolenoyl-CoA

Reactions and transport:
1. NADH + Dihydroxyacetone phosphate + Hydrogen Ion => NAD + Glycerol 3-phosphate; catalyst: Glycerol-3-phosphate dehydrogenase [NAD(+)], cytoplasmic (GPD1)
2. Stearoyl-CoA + Glycerol 3-phosphate => Coenzyme A + LPA(18:0/0:0); catalyst: Glycerol-3-phosphate acyltransferase 1, mitochondrial (GPAM)
3. LPA(18:0/0:0) + gamma-Linolenoyl-CoA => Coenzyme A + PA(18:0/18:3(6Z,9Z,12Z)); catalyst: 1-acyl-sn-glycerol-3-phosphate acyltransferase alpha (AGPAT1)
4. PA(18:0/18:3(6Z,9Z,12Z)) + Water => DG(18:0/18:3(6Z,9Z,12Z)/0:0) + Phosphate; catalyst: Phosphatidate phosphatase LPIN1 (LPIN1)
5. DG(18:0/18:3(6Z,9Z,12Z)/0:0) + Osbondoyl-CoA => Coenzyme A + TG(18:0/18:3(6Z,9Z,12Z)/22:5(4Z,7Z,10Z,13Z,16Z)); catalyst: Diacylglycerol O-acyltransferase 1 (DGAT1)

Linked pathways:
Glycolysis via Dihydroxyacetone phosphate

References:
PMID 18238778, PMID 21873652, PMID 16214399, PMID 8944226, PMID 24549054, PMID 7772607, PMID 14702039, PMID 17974005